Path2Models BMID000000140384: Reactions with no subsystem (part 2 of 7)
Organism: Mycobacterium africanum (strain GM041182)
892 reactions and 619 genes.

- phytol + NAD(+) <-> phytenal: C20H38O + NADH(2-) + H(+) in the intracellular. RXN66-478, encoded by MetaCyc_GJCK_3116_MONOMER or MetaCyc_GJCK_164_MONOMER or MetaCyc_GJCK_778_MONOMER or MetaCyc_GJCK_1573_MONOMER or MetaCyc_GJCK_1900_MONOMER.
- H(+) + NADH(2-) + 3-methoxy-4-hydroxyphenylglycolaldehyde <-> 3-methoxy-4-hydroxyphenylglycol + NAD(+) in the intracellular. MNXR21100_i (EC 1.1.1.1), encoded by MetaCyc_GJCK_3116_MONOMER or MetaCyc_GJCK_164_MONOMER or MetaCyc_GJCK_778_MONOMER or MetaCyc_GJCK_1573_MONOMER or MetaCyc_GJCK_1900_MONOMER.
- H(+) + NADH(2-) + ketone <-> a secondary alcohol + NAD(+) in the intracellular. Secondary_alcohol:NAD+ oxidoreductase (EC 1.1.1.1, 1.1.1.-), encoded by MetaCyc_GJCK_3116_MONOMER or MetaCyc_GJCK_164_MONOMER or MetaCyc_GJCK_778_MONOMER or MetaCyc_GJCK_1573_MONOMER or MetaCyc_GJCK_1900_MONOMER. KEGG R00624.
- H(+) + NADH(2-) + 3-methylthiopropanal <-> 3-methylthiopropanol + NAD(+) in the intracellular. MNXR22914_i (EC 1.1.1.1), encoded by MetaCyc_GJCK_3116_MONOMER or MetaCyc_GJCK_164_MONOMER or MetaCyc_GJCK_778_MONOMER or MetaCyc_GJCK_1573_MONOMER or MetaCyc_GJCK_1900_MONOMER.
- H(+) + NADH(2-) + acetyl-CoA(4-) + NADPH + malonyl-CoA <-> CoA + CO(2) + acyl-CoA + NADP(+) + NAD(+) in the intracellular. MNXR61944_i (EC 2.3.1.86), encoded by MetaCyc_GJCK_2558_MONOMER or MetaCyc_GJCK_3752_MONOMER.
- diphosphate(3-) + AMP + acyl-CoA <-> CoA + ATP + oleate in the intracellular. MNXR22988_i (EC 6.2.1.3), encoded by MetaCyc_GJCK_38_MONOMER or MetaCyc_GJCK_103_MONOMER or MetaCyc_GJCK_122_MONOMER or MetaCyc_GJCK_167_MONOMER or MetaCyc_GJCK_215_MONOMER or MetaCyc_GJCK_271_MONOMER or MetaCyc_GJCK_407_MONOMER or MetaCyc_GJCK_559_MONOMER or MetaCyc_GJCK_870_MONOMER or MetaCyc_GJCK_1216_MONOMER or MetaCyc_GJCK_1224_MONOMER or MetaCyc_GJCK_1237_MONOMER or MetaCyc_GJCK_1465_MONOMER or MetaCyc_GJCK_1564_MONOMER or MetaCyc_GJCK_1572_MONOMER or MetaCyc_GJCK_1716_MONOMER or MetaCyc_GJCK_1785_MONOMER or MetaCyc_GJCK_1963_MONOMER or MetaCyc_GJCK_2537_MONOMER or MetaCyc_GJCK_2626_MONOMER or MetaCyc_GJCK_2955_MONOMER or MetaCyc_GJCK_2966_MONOMER or MetaCyc_GJCK_2973_MONOMER or MetaCyc_GJCK_2975_MONOMER or MetaCyc_GJCK_3119_MONOMER or MetaCyc_GJCK_3547_MONOMER or MetaCyc_GJCK_3549_MONOMER or MetaCyc_GJCK_3595_MONOMER or MetaCyc_GJCK_3842_MONOMER or MetaCyc_GJCK_3867_MONOMER.
- diphosphate(3-) + AMP + oleoyl-CoA(4-) <-> CoA + ATP + oleate in the intracellular. MNXR2010_i (EC 6.2.1.3), encoded by MetaCyc_GJCK_38_MONOMER or MetaCyc_GJCK_103_MONOMER or MetaCyc_GJCK_122_MONOMER or MetaCyc_GJCK_167_MONOMER or MetaCyc_GJCK_215_MONOMER or MetaCyc_GJCK_271_MONOMER or MetaCyc_GJCK_407_MONOMER or MetaCyc_GJCK_559_MONOMER or MetaCyc_GJCK_870_MONOMER or MetaCyc_GJCK_1216_MONOMER or MetaCyc_GJCK_1224_MONOMER or MetaCyc_GJCK_1237_MONOMER or MetaCyc_GJCK_1465_MONOMER or MetaCyc_GJCK_1564_MONOMER or MetaCyc_GJCK_1572_MONOMER or MetaCyc_GJCK_1716_MONOMER or MetaCyc_GJCK_1785_MONOMER or MetaCyc_GJCK_1963_MONOMER or MetaCyc_GJCK_2537_MONOMER or MetaCyc_GJCK_2626_MONOMER or MetaCyc_GJCK_2955_MONOMER or MetaCyc_GJCK_2966_MONOMER or MetaCyc_GJCK_2973_MONOMER or MetaCyc_GJCK_2975_MONOMER or MetaCyc_GJCK_3119_MONOMER or MetaCyc_GJCK_3547_MONOMER or MetaCyc_GJCK_3549_MONOMER or MetaCyc_GJCK_3595_MONOMER or MetaCyc_GJCK_3842_MONOMER or MetaCyc_GJCK_3867_MONOMER.
- H2O + a dietary all-trans-retinyl ester <-> oleate + all-trans-retinol in the intracellular. MNXR62631_i (EC 3.1.1.3), encoded by MetaCyc_GJCK_3127_MONOMER.
- H2O + an all-trans-retinyl ester <-> oleate + all-trans-retinol in the intracellular. MNXR22237_i (EC 3.1.1.1), encoded by MetaCyc_GJCK_2075_MONOMER or MetaCyc_GJCK_2516_MONOMER.
- H(+) + acetyl-CoA(4-) + NADPH + malonyl-CoA <-> CoA + CO(2) + oleate + NADP(+) in the intracellular. MNXR61943_i (EC 2.3.1.85), encoded by MetaCyc_GJCK_2558_MONOMER or MetaCyc_GJCK_3752_MONOMER.
- H(+) + a 2(R)-hydroperoxy fatty acid <-> CO(2) + H2O + fatty aldehyde in the intracellular. MNXR63219_i, no gene assigned.
- H2O + fatty aldehyde + NAD(+) <-> 2 H(+) + NADH(2-) + a straight chain 2,3,4-saturated fatty acid in the intracellular. MNXR64148_i (EC 1.2.1.-), encoded by MetaCyc_GJCK_462_MONOMER or MetaCyc_GJCK_2884_MONOMER.
- diphosphate(3-) + AMP + a straight chain 2,3,4-saturated fatty acyl CoA <-> CoA + ATP + a straight chain 2,3,4-saturated fatty acid in the intracellular. MNXR64149_i (EC 6.2.1.-), encoded by MetaCyc_GJCK_38_MONOMER or MetaCyc_GJCK_103_MONOMER or MetaCyc_GJCK_122_MONOMER or MetaCyc_GJCK_167_MONOMER or MetaCyc_GJCK_215_MONOMER or MetaCyc_GJCK_271_MONOMER or MetaCyc_GJCK_407_MONOMER or MetaCyc_GJCK_559_MONOMER or MetaCyc_GJCK_870_MONOMER or MetaCyc_GJCK_1216_MONOMER or MetaCyc_GJCK_1224_MONOMER or MetaCyc_GJCK_1237_MONOMER or MetaCyc_GJCK_1465_MONOMER or MetaCyc_GJCK_1564_MONOMER or MetaCyc_GJCK_1572_MONOMER or MetaCyc_GJCK_1716_MONOMER or MetaCyc_GJCK_1785_MONOMER or MetaCyc_GJCK_1963_MONOMER or MetaCyc_GJCK_2537_MONOMER or MetaCyc_GJCK_2626_MONOMER or MetaCyc_GJCK_2955_MONOMER or MetaCyc_GJCK_2966_MONOMER or MetaCyc_GJCK_2973_MONOMER or MetaCyc_GJCK_2975_MONOMER or MetaCyc_GJCK_3119_MONOMER or MetaCyc_GJCK_3547_MONOMER or MetaCyc_GJCK_3549_MONOMER or MetaCyc_GJCK_3595_MONOMER or MetaCyc_GJCK_3842_MONOMER or MetaCyc_GJCK_3867_MONOMER.
- H(+) + NADH(2-) + an oxidized electron acceptor <-> AH2 + NAD(+) in the intracellular. NADH:acceptor oxidoreductase (EC 1.6.99.3, 1.6.99.5), encoded by MetaCyc_GJCK_395_MONOMER or MetaCyc_GJCK_1892_MONOMER. KEGG R00281.
- AH2 + fumarate(2-) <-> succinate(2-) + an oxidized electron acceptor in the intracellular. succinate:acceptor oxidoreductase (EC 1.3.99.1), encoded by MAF_02480 or MAF_02490 or MAF_15780 or MAF_15790 or MAF_15800 or MAF_15810 or MAF_33280 or MAF_33290 or MAF_33300 or MAF_33310 or MetaCyc_GJCK_250_MONOMER or MetaCyc_GJCK_248_MONOMER or MetaCyc_GJCK_249_MONOMER or MetaCyc_GJCK_1594_MONOMER or MetaCyc_GJCK_1595_MONOMER or MetaCyc_GJCK_1596_MONOMER or MetaCyc_GJCK_1597_MONOMER or MetaCyc_GJCK_3352_MONOMER or MetaCyc_GJCK_3353_MONOMER or MetaCyc_GJCK_3354_MONOMER or MetaCyc_GJCK_3355_MONOMER. KEGG R00412.
- chloroacetaldehyde + AH2 <-> 2-chloroethanol + an oxidized electron acceptor in the intracellular. MNXR62038_i (EC 1.1.99.-), no gene assigned.
- 2 H(+) + 2-iminoacetate + 5'-deoxyadenosine + L-methionine zwitterion + 4-methylphenol + an oxidized electron acceptor <-> S-adenosyl-L-methionine + AH2 + L-tyrosine zwitterion in the intracellular. MNXR57578_i (EC 4.1.99.19), no gene assigned.
- H2O + carbon monoxide + an oxidized electron acceptor <-> CO(2) + AH2 in the intracellular. MNXR58298_i (EC 1.2.99.2), encoded by MetaCyc_GJCK_376_MONOMER or MetaCyc_GJCK_377_MONOMER or MetaCyc_GJCK_378_MONOMER.
- AH2 <-> an oxidized electron acceptor + H2 in the intracellular. hydrogen:(acceptor) oxidoreductase (EC 1.12.1.2, 1.12.2.1, 1.12.99.6), encoded by MetaCyc_GJCK_89_MONOMER or MetaCyc_GJCK_90_MONOMER. KEGG R07182.
- AH2 + 3-(cyclohexa-1,3-dien-1-yl)-2-oxopropanoate <-> an oxidized electron acceptor + 3-[(1S)-cyclohex-3-en-1-yl)]-2-oxopropanoate in the intracellular. MNXR62455_i, no gene assigned.
- AH2 + prephenate <-> dehydroprephenate + an oxidized electron acceptor in the intracellular. MNXR62454_i, no gene assigned.
- H(+) + dehydroprephenate <-> CO(2) + H2O + 3-(cyclohexa-1,3-dien-1-yl)-2-oxopropanoate in the intracellular. MNXR21674_i, no gene assigned.
- a cis-docos-3-enoyl-[acp] + a malonyl-[acp] <-> a cis-delta5-3-oxo-C24:1-[acp] + CO(2) + holo-[acyl-carrier protein] in the intracellular. MNXR64038_i (EC 2.3.1.41), encoded by MetaCyc_GJCK_541_MONOMER or MetaCyc_GJCK_2269_MONOMER or MetaCyc_GJCK_2270_MONOMER.
- H(+) + a cis-delta5-3-oxo-C24:1-[acp] + NADPH <-> a cis-delta5-3-hydroxyC24:1-[acp] + NADP(+) in the intracellular. MNXR64080_i (EC 1.1.1.100), encoded by MetaCyc_GJCK_243_MONOMER or MetaCyc_GJCK_1390_MONOMER or MetaCyc_GJCK_1522_MONOMER.
- a cis-delta5-3-hydroxyC24:1-[acp] <-> a trans-delta2-cis-delta5-C24:2-[acp] + H2O in the intracellular. MNXR24474_i, no gene assigned.
- H(+) + NADH(2-) + a trans-delta2-cis-delta5-C24:2-[acp] <-> a cis-delta5-C24:1-[acp] + NAD(+) in the intracellular. MNXR64022_i (EC 1.3.1.-), no gene assigned.
- CoA + 2-oxoglutarate + NAD(+) <-> NADH(2-) + CO(2) + succinyl-CoA in the intracellular. MNXR61625_i, encoded by MetaCyc_GJCK_466_MONOMER.
- succinate(2-) + 4-methyl-3-oxoadipyl-CoA <-> 4-methyl-3-oxoadipate + succinyl-CoA in the intracellular. MNXR62144_i (EC 2.8.3.6), encoded by MetaCyc_GJCK_2536_MONOMER.
- 3-oxoadipate + succinyl-CoA <-> 3-oxoadipyl-CoA(5-) + succinate(2-) in the intracellular. MNXR61631_i (EC 2.8.3.6), encoded by MetaCyc_GJCK_2536_MONOMER.
- CoA + 3-oxoadipyl-CoA(5-) <-> acetyl-CoA(4-) + succinyl-CoA in the intracellular. MNXR63213_i (EC 2.3.1.174), no gene assigned.
- acetoacetate + succinyl-CoA <-> succinate(2-) + acetoacetyl-CoA in the intracellular. MNXR64155_i (EC 2.8.3.5), encoded by MetaCyc_GJCK_2535_MONOMER.
- acetoacetate + butanoyl-CoA <-> butyrate + acetoacetyl-CoA in the intracellular. MNXR61623_i (EC 2.8.3.9), no gene assigned.
- CoA + acetoacetyl-CoA <-> 2 acetyl-CoA(4-) in the intracellular. MNXR61851_i (EC 2.3.1.9), encoded by MetaCyc_GJCK_1164_MONOMER or MetaCyc_GJCK_1362_MONOMER or MetaCyc_GJCK_3580_MONOMER or MetaCyc_GJCK_3590_MONOMER.
- 3-amino-4-hydroxybenzaldehyde + acetyl-CoA(4-) <-> 3-acetylamino-4-hydroxybenzaldehyde: C9H9NO3 + CoA in the intracellular. RXN-13871, encoded by MetaCyc_GJCK_3600_MONOMER.
- 3-amino-4-hydroxybenzoate: C7H6NO3 + acetyl-CoA(4-) <-> 3-acetylamino-4-hydroxybenzoate: C9H8NO4 + CoA in the intracellular. RXN-13870, encoded by MetaCyc_GJCK_3600_MONOMER.
- aromatic amine + acetyl-CoA(4-) <-> CoA + N-phenylacetamide in the intracellular. MNXR61888_i (EC 2.3.1.5), encoded by MetaCyc_GJCK_3600_MONOMER.
- CoA + β-ketovaleryl-CoA <-> acetyl-CoA(4-) + propanoyl-CoA in the intracellular. MNXR62625_i (EC 2.3.1.9), encoded by MetaCyc_GJCK_1164_MONOMER or MetaCyc_GJCK_1362_MONOMER or MetaCyc_GJCK_3580_MONOMER or MetaCyc_GJCK_3590_MONOMER.
- CoA + 2-methylacetoacetyl-CoA(4-) <-> acetyl-CoA(4-) + propanoyl-CoA in the intracellular. MNXR62028_i (EC 2.3.1.9), encoded by MetaCyc_GJCK_1164_MONOMER or MetaCyc_GJCK_1362_MONOMER or MetaCyc_GJCK_3580_MONOMER or MetaCyc_GJCK_3590_MONOMER.
- H(+) + (S)-methylmalonyl-CoA <-> CO(2) + propanoyl-CoA in the intracellular. MNXR62031_i (EC 4.1.1.41), encoded by MetaCyc_GJCK_992_MONOMER or MetaCyc_GJCK_2534_MONOMER.
- H(+) + (R)-methylmalonyl-CoA <-> CO(2) + propanoyl-CoA in the intracellular. MNXR63862_i (EC 4.1.1.41), encoded by MetaCyc_GJCK_992_MONOMER or MetaCyc_GJCK_2534_MONOMER.
- H(+) + NADH(2-) + propanoyl-CoA <-> CoA + NAD(+) + propanal in the intracellular. MNXR62675_i (EC 1.2.1.-), encoded by MetaCyc_GJCK_3569_MONOMER.
- H2O + NAD(+) + precorrin-3B <-> H(+) + NADH(2-) + precorrin-3A(7-) + dioxygen in the intracellular. MNXR37261_i (EC 1.14.13.83), no gene assigned.
- H(+) + NADH(2-) + 3-[(3aS,4S,5R,7aS)-5-hydroxy-7a-methyl-1-oxo-octahydro-1H-inden-4-yl]-3-oxopropanoyl-CoA <-> NAD(+) + 3-[(3aS,4S,5R,7aS)-5-hydroxy-7a-methyl-1-oxo-octahydro-1H-inden-4-yl]-3-hydroxypropanoyl-CoA in the intracellular. MNXR22345_i (EC 1.1.1.35), no gene assigned.
- H2O + (2E)-3-[(3aS,4S,5R,7aS)-5-hydroxy-7a-methyl-1-oxo-octahydro-1H-inden-4-yl]prop-2-enoyl-CoA <-> 3-[(3aS,4S,5R,7aS)-5-hydroxy-7a-methyl-1-oxo-octahydro-1H-inden-4-yl]-3-hydroxypropanoyl-CoA in the intracellular. MNXR22344_i (EC 4.2.1.-), no gene assigned.
- H2O + NAD(+) + a primary alcohol <-> H(+) + NADH(2-) + alkyl hydroperoxide in the intracellular. MNXR62107_i (EC 1.8.1.-), encoded by MetaCyc_GJCK_2458_MONOMER or MetaCyc_GJCK_2459_MONOMER.
- thioredoxin + alkyl hydroperoxide <-> thioredoxin disulfide + H2O + a primary alcohol in the intracellular. MNXR63926_i (EC 1.11.1.15), encoded by MetaCyc_GJCK_1970_MONOMER or MetaCyc_GJCK_2262_MONOMER.
- H2O + an oxidized flavoprotein + a primary alcohol <-> a reduced flavoprotein + A + dioxygen in the intracellular. alkane,reduced-flavoprotein:oxygen oxidoreductase (RH-hydroxylating) (EC 1.14.14.1), encoded by MetaCyc_GJCK_138_MONOMER or MetaCyc_GJCK_330_MONOMER or MetaCyc_GJCK_577_MONOMER or MetaCyc_GJCK_781_MONOMER or MetaCyc_GJCK_783_MONOMER or MetaCyc_GJCK_795_MONOMER or MetaCyc_GJCK_1287_MONOMER or MetaCyc_GJCK_1432_MONOMER or MetaCyc_GJCK_1699_MONOMER or MetaCyc_GJCK_1815_MONOMER or MetaCyc_GJCK_1823_MONOMER or MetaCyc_GJCK_2289_MONOMER or MetaCyc_GJCK_2291_MONOMER or MetaCyc_GJCK_3088_MONOMER or MetaCyc_GJCK_3579_MONOMER or MetaCyc_GJCK_3717_MONOMER. KEGG R04122.
- A + alpha-D-mannose <-> H2O + alpha-D-mannoside in the intracellular. MNXR61702_i (EC 3.2.1.24), encoded by MetaCyc_GJCK_662_MONOMER.
- A + alkyl hydroperoxide <-> 2 a primary alcohol in the intracellular. MNXR57437_i (EC 1.11.2.3), encoded by MetaCyc_GJCK_562_MONOMER or MetaCyc_GJCK_1151_MONOMER or MetaCyc_GJCK_3209_MONOMER or MetaCyc_GJCK_3511_MONOMER.
- H(+) + aldehyde + NADPH <-> NADP(+) + a primary alcohol in the intracellular. primary_alcohol:NADP+ oxidoreductase (EC 1.1.1.2, 1.1.1.71), encoded by MetaCyc_GJCK_3116_MONOMER or MetaCyc_GJCK_3074_MONOMER. KEGG R00625, R07328.
- H(+) + fatty acid anion + a primary alcohol <-> carboxylic ester + H2O in the intracellular. Carboxylic-ester hydrolase (EC 3.1.1.1), encoded by MetaCyc_GJCK_2075_MONOMER or MetaCyc_GJCK_2516_MONOMER. KEGG R00630.
- [protein]-disulfide + H2O + a primary alcohol <-> alkyl hydroperoxide + 2 peptidyl-cysteine in the intracellular. MNXR61450_i (EC 1.11.1.15), encoded by MetaCyc_GJCK_2262_MONOMER.
- a DNA containing 6-O-methylguanine + peptidyl-cysteine <-> DNA (without 6-O-methylguanine) + a protein-S-methyl-L-cysteine in the intracellular. MNXR61487_i (EC 2.1.1.63), encoded by MetaCyc_GJCK_1353_MONOMER or MetaCyc_GJCK_1354_MONOMER.
- H2O + glycerol 1-phosphodiester <-> H(+) + sn-glycerol 3-phosphate(2-) + a primary alcohol in the intracellular. Glycerophosphodiester glycerophosphohydrolase (EC 3.1.4.46), encoded by MetaCyc_GJCK_319_MONOMER or MetaCyc_GJCK_3882_MONOMER. KEGG R00857.
- a primary alcohol + phosphate <-> phosphate monoester (0) + H2O in the intracellular. phosphate-monoester phosphohydrolase (EC 3.1.3.1, 3.1.3.2), encoded by MetaCyc_GJCK_3345_MONOMER. KEGG R00626.
- halide + a primary alcohol <-> 1-haloalkanes + H2O in the intracellular. MNXR37148_i (EC 3.8.1.5), encoded by MetaCyc_GJCK_1871_MONOMER or MetaCyc_GJCK_2316_MONOMER or MetaCyc_GJCK_2615_MONOMER.
- sn-glycerol 1-phosphate(2-) + a diacylglycerol prolipoprotein <-> a prolipoprotein + sn-glycerol 3-phosphate(2-) in the intracellular. MNXR63856_i, encoded by MetaCyc_GJCK_1642_MONOMER.
- NADPH + a trans-2,trans-4-dienoyl-CoA <-> NADP(+) + a trans-3-enoyl-CoA in the intracellular. MNXR22202_i (EC 1.3.1.34), encoded by MetaCyc_GJCK_1206_MONOMER.
- H(+) + NADP(+) + a trans-3-enoyl-CoA <-> a 2-trans-4-cis-dienoyl-CoA + NADPH in the intracellular. MNXR22954_i (EC 1.3.1.34), encoded by MetaCyc_GJCK_1206_MONOMER.
- H(+) + trans-Δ2, cis-Δ4-decadienoyl-CoA + NADPH <-> NADP(+) + trans-dec-2-enoyl-CoA in the intracellular. MNXR20300_i (EC 1.3.1.34), encoded by MetaCyc_GJCK_1206_MONOMER.
- an oxidized electron-transfer flavoprotein + decanoyl-CoA <-> a reduced electron-transfer flavoprotein + trans-dec-2-enoyl-CoA in the intracellular. MNXR63112_i (EC 1.3.8.7), encoded by MetaCyc_GJCK_133_MONOMER or MetaCyc_GJCK_156_MONOMER or MetaCyc_GJCK_216_MONOMER or MetaCyc_GJCK_231_MONOMER or MetaCyc_GJCK_245_MONOMER or MetaCyc_GJCK_272_MONOMER or MetaCyc_GJCK_403_MONOMER or MetaCyc_GJCK_686_MONOMER or MetaCyc_GJCK_767_MONOMER or MetaCyc_GJCK_891_MONOMER or MetaCyc_GJCK_990_MONOMER or MetaCyc_GJCK_993_MONOMER or MetaCyc_GJCK_1385_MONOMER or MetaCyc_GJCK_1505_MONOMER or MetaCyc_GJCK_1712_MONOMER or MetaCyc_GJCK_1971_MONOMER or MetaCyc_GJCK_1972_MONOMER or MetaCyc_GJCK_2532_MONOMER or MetaCyc_GJCK_2750_MONOMER or MetaCyc_GJCK_2815_MONOMER or MetaCyc_GJCK_3090_MONOMER or MetaCyc_GJCK_3170_MONOMER or MetaCyc_GJCK_3171_MONOMER or MetaCyc_GJCK_3309_MONOMER or MetaCyc_GJCK_3540_MONOMER or MetaCyc_GJCK_3541_MONOMER or MetaCyc_GJCK_3577_MONOMER or MetaCyc_GJCK_3578_MONOMER or MetaCyc_GJCK_3594_MONOMER or MetaCyc_GJCK_3596_MONOMER or MetaCyc_GJCK_3597_MONOMER or MetaCyc_GJCK_3598_MONOMER or MetaCyc_GJCK_3608_MONOMER or MetaCyc_GJCK_3798_MONOMER or MetaCyc_GJCK_3839_MONOMER.
- an oxidized electron-transfer flavoprotein + a medium-chain 2,3,4-saturated fatty acyl CoA <-> a reduced electron-transfer flavoprotein + a medium-chain trans-2,3-dehydroacyl-CoA in the intracellular. MNXR62459_i (EC 1.3.8.7), encoded by MetaCyc_GJCK_133_MONOMER or MetaCyc_GJCK_156_MONOMER or MetaCyc_GJCK_216_MONOMER or MetaCyc_GJCK_231_MONOMER or MetaCyc_GJCK_245_MONOMER or MetaCyc_GJCK_272_MONOMER or MetaCyc_GJCK_403_MONOMER or MetaCyc_GJCK_686_MONOMER or MetaCyc_GJCK_767_MONOMER or MetaCyc_GJCK_891_MONOMER or MetaCyc_GJCK_990_MONOMER or MetaCyc_GJCK_993_MONOMER or MetaCyc_GJCK_1385_MONOMER or MetaCyc_GJCK_1505_MONOMER or MetaCyc_GJCK_1712_MONOMER or MetaCyc_GJCK_1971_MONOMER or MetaCyc_GJCK_1972_MONOMER or MetaCyc_GJCK_2532_MONOMER or MetaCyc_GJCK_2750_MONOMER or MetaCyc_GJCK_2815_MONOMER or MetaCyc_GJCK_3090_MONOMER or MetaCyc_GJCK_3170_MONOMER or MetaCyc_GJCK_3171_MONOMER or MetaCyc_GJCK_3309_MONOMER or MetaCyc_GJCK_3540_MONOMER or MetaCyc_GJCK_3541_MONOMER or MetaCyc_GJCK_3577_MONOMER or MetaCyc_GJCK_3578_MONOMER or MetaCyc_GJCK_3594_MONOMER or MetaCyc_GJCK_3596_MONOMER or MetaCyc_GJCK_3597_MONOMER or MetaCyc_GJCK_3598_MONOMER or MetaCyc_GJCK_3608_MONOMER or MetaCyc_GJCK_3798_MONOMER or MetaCyc_GJCK_3839_MONOMER.
- an oxidized electron-transfer flavoprotein + a 2,3,4-saturated fatty acyl CoA <-> a reduced electron-transfer flavoprotein + a trans-2-enoyl-CoA in the intracellular. MNXR61857_i (EC 1.3.8.-), encoded by MetaCyc_GJCK_133_MONOMER or MetaCyc_GJCK_156_MONOMER or MetaCyc_GJCK_216_MONOMER or MetaCyc_GJCK_231_MONOMER or MetaCyc_GJCK_245_MONOMER or MetaCyc_GJCK_272_MONOMER or MetaCyc_GJCK_403_MONOMER or MetaCyc_GJCK_686_MONOMER or MetaCyc_GJCK_767_MONOMER or MetaCyc_GJCK_891_MONOMER or MetaCyc_GJCK_990_MONOMER or MetaCyc_GJCK_993_MONOMER or MetaCyc_GJCK_1385_MONOMER or MetaCyc_GJCK_1505_MONOMER or MetaCyc_GJCK_1712_MONOMER or MetaCyc_GJCK_1971_MONOMER or MetaCyc_GJCK_1972_MONOMER or MetaCyc_GJCK_2532_MONOMER or MetaCyc_GJCK_2750_MONOMER or MetaCyc_GJCK_2815_MONOMER or MetaCyc_GJCK_3090_MONOMER or MetaCyc_GJCK_3170_MONOMER or MetaCyc_GJCK_3171_MONOMER or MetaCyc_GJCK_3309_MONOMER or MetaCyc_GJCK_3540_MONOMER or MetaCyc_GJCK_3541_MONOMER or MetaCyc_GJCK_3577_MONOMER or MetaCyc_GJCK_3578_MONOMER or MetaCyc_GJCK_3594_MONOMER or MetaCyc_GJCK_3596_MONOMER or MetaCyc_GJCK_3597_MONOMER or MetaCyc_GJCK_3598_MONOMER or MetaCyc_GJCK_3608_MONOMER or MetaCyc_GJCK_3798_MONOMER or MetaCyc_GJCK_3839_MONOMER.
- crotonoyl-CoA(4-) + a reduced electron-transfer flavoprotein <-> an oxidized electron-transfer flavoprotein + butanoyl-CoA in the intracellular. MNXR20180_i (EC 1.3.8.1), no gene assigned.
- an oxidized electron-transfer flavoprotein + 2-methylbutanoyl-CoA <-> a reduced electron-transfer flavoprotein + 2-methylbut-2-enoyl-CoA in the intracellular. MNXR36760_i (EC 1.3.8.5), no gene assigned.
- H2O + 2-methylbut-2-enoyl-CoA <-> 2-methyl-3-hydroxybutyryl-CoA in the intracellular. MNXR64201_i (EC 4.2.1.17), encoded by MetaCyc_GJCK_1165_MONOMER or MetaCyc_GJCK_459_MONOMER or MetaCyc_GJCK_641_MONOMER or MetaCyc_GJCK_687_MONOMER or MetaCyc_GJCK_689_MONOMER or MetaCyc_GJCK_923_MONOMER or MetaCyc_GJCK_989_MONOMER or MetaCyc_GJCK_1095_MONOMER or MetaCyc_GJCK_1096_MONOMER or MetaCyc_GJCK_1170_MONOMER or MetaCyc_GJCK_1171_MONOMER or MetaCyc_GJCK_1510_MONOMER or MetaCyc_GJCK_1973_MONOMER or MetaCyc_GJCK_2518_MONOMER or MetaCyc_GJCK_2705_MONOMER or MetaCyc_GJCK_2857_MONOMER or MetaCyc_GJCK_3068_MONOMER or MetaCyc_GJCK_3411_MONOMER or MetaCyc_GJCK_3412_MONOMER or MetaCyc_GJCK_3550_MONOMER or MetaCyc_GJCK_3584_MONOMER or MetaCyc_GJCK_3815_MONOMER.
- H(+) + NADH(2-) + 2-methylacetoacetyl-CoA(4-) <-> 2-methyl-3-hydroxybutyryl-CoA + NAD(+) in the intracellular. MNXR61443_i (EC 1.1.1.178), encoded by MetaCyc_GJCK_1173_MONOMER.
- DNA + NAD(+) + (deoxynucleotides)(m) <-> AMP + beta-nicotinamide D-ribonucleotide + (deoxynucleotides)(m) in the intracellular. MNXR61938_i (EC 6.5.1.2), encoded by MetaCyc_GJCK_3042_MONOMER.
- diphosphate(3-) + AMP + deoxyribonucleotide <-> deoxyribonucleotide + ATP + (deoxynucleotides)(m) in the intracellular. MNXR61937_i (EC 6.5.1.1), encoded by MetaCyc_GJCK_956_MONOMER or MetaCyc_GJCK_3091_MONOMER or MetaCyc_GJCK_3764_MONOMER.
- CoA + 3-methyl-2-oxobutanoate + NAD(+) <-> NADH(2-) + CO(2) + isobutyryl-CoA in the intracellular. 3-methyl-2-oxobutanoate:NAD+ oxidoreductase (CoA-mehtylpropanoylating) (EC 1.2.1.25), encoded by MetaCyc_GJCK_2528_MONOMER. KEGG R01210.
- 2 H(+) + 2-Methyl-4-amino-5-hydroxymethylpyrimidine diphosphate + 2-(2-carboxy-4-methylthiazol-5-yl)ethyl phosphate <-> diphosphate(3-) + CO(2) + thiamine(1+) monophosphate(2-) in the intracellular. MNXR62640_i (EC 2.5.1.3), encoded by MetaCyc_GJCK_417_MONOMER.
- CO(2) + an acetoacetyl-[acp] + holo-[acyl-carrier protein] <-> acetyl-[acyl-carrier protein] + a malonyl-[acp] in the intracellular. MNXR47463_i (EC 2.3.1.41), encoded by MetaCyc_GJCK_2558_MONOMER or MetaCyc_GJCK_3752_MONOMER.
- a 3-oxo-petroslinoyl-[acp] + CO(2) + holo-[acyl-carrier protein] <-> a Δ4-hexadecenoyl-[acp] + a malonyl-[acp] in the intracellular. MNXR37790_i, no gene assigned.
- H(+) + holo-[acyl-carrier protein] + malonyl-CoA <-> CoA + a malonyl-[acp] in the intracellular. MNXR62017_i (EC 2.3.1.39), encoded by MetaCyc_GJCK_2558_MONOMER or MetaCyc_GJCK_3752_MONOMER or MetaCyc_GJCK_663_MONOMER or MetaCyc_GJCK_2267_MONOMER.
- a 3-oxo-glutaryl-[acp] methyl ester + CoA + CO(2) <-> a malonyl-[acp] + malonyl-CoA methyl ester in the intracellular. MNXR62388_i (EC 2.3.1.180), no gene assigned.
- 3 H2O + isobutyryl-CoA + 2 a malonyl-[acp] <-> CoA + 4 dioxygen + 8-methylnonenoate + 2 holo-[acyl-carrier protein] in the intracellular. MNXR37831_i, encoded by MetaCyc_GJCK_2558_MONOMER or MetaCyc_GJCK_3752_MONOMER.
- H2O + a stearoyl-[acp] <-> H(+) + stearate + holo-[acyl-carrier protein] in the intracellular. MNXR63775_i (EC 3.1.2.14), no gene assigned.
- 1-palmitoyl-sn-glycerol 3-phosphate + a palmitoyl-[acp] <-> dipalmitoyl phosphatidate + holo-[acyl-carrier protein] in the intracellular. MNXR38007_i (EC 2.3.1.51), encoded by MetaCyc_GJCK_2204_MONOMER or MetaCyc_GJCK_2514_MONOMER.
- H(+) + a pimelyl-[acp] + L-alanine zwitterion <-> 8-amino-7-oxononanoic acid zwitterion + CO(2) + holo-[acyl-carrier protein] in the intracellular. MNXR37414_i (EC 2.3.1.47), encoded by MetaCyc_GJCK_35_MONOMER or MetaCyc_GJCK_1612_MONOMER.
- H2O + a palmitoyl-[acp] <-> H(+) + palmitate + holo-[acyl-carrier protein] in the intracellular. MNXR37887_i (EC 3.1.2.14), no gene assigned.
- a cis-Δ3-decenoyl-[acp] + a malonyl-[acp] <-> a 3-oxo-cis-Δ5-dodecenoyl-[acp] + CO(2) + holo-[acyl-carrier protein] in the intracellular. MNXR37931_i, no gene assigned.
- H(+) + a 3-oxo-cis-Δ5-dodecenoyl-[acp] + NADPH <-> a 3R-hydroxy cis Δ5-dodecenoyl-[acp] + NADP(+) in the intracellular. MNXR24130_i (EC 1.1.1.100), encoded by MetaCyc_GJCK_243_MONOMER or MetaCyc_GJCK_1390_MONOMER or MetaCyc_GJCK_1522_MONOMER.
- a trans-Δ3-cis-Δ5-dodecenoyl-[acp] + H2O <-> a 3R-hydroxy cis Δ5-dodecenoyl-[acp] in the intracellular. MNXR24131_i (EC 4.2.1.59), no gene assigned.
- H(+) + NADPH <-> NADP(+) + H2 in the intracellular. hydrogen:NADP+ oxidoreductase (EC 1.12.1.2, 1.12.1.3), encoded by MetaCyc_GJCK_89_MONOMER or MetaCyc_GJCK_90_MONOMER. KEGG R07181.
- 2 H(+) + H2 + a menaquinone <-> 2 H(+) + a menaquinol in the intracellular. MNXR63898_i (EC 1.12.99.6), encoded by MetaCyc_GJCK_89_MONOMER or MetaCyc_GJCK_90_MONOMER.
- succinate(2-) + a menaquinone <-> a menaquinol + fumarate(2-) in the intracellular. MNXR52112_i (EC 1.3.5.4), encoded by MetaCyc_GJCK_1595_MONOMER.
- a menaquinol + oxaloacetate <-> a menaquinone + (S)-malate in the intracellular. MNXR52452_i (EC 1.1.5.4), no gene assigned.
- H2O + trimethylamine + a menaquinone <-> H(+) + a menaquinol + trimethylamine N-oxide in the intracellular. MNXR52433_i (EC 1.7.2.3), encoded by MetaCyc_GJCK_1480_MONOMER.
- protoporphyrinogen(2-) + 3 a menaquinone <-> 3 a menaquinol + Protoporphyrin in the intracellular. MNXR63934_i (EC 1.3.5.3), no gene assigned.
- L-canavanine + fumarate(2-) <-> canavaninosuccinate in the intracellular. MNXR22505_i (EC 4.3.2.1), encoded by MetaCyc_GJCK_1688_MONOMER.
- H(+) + canavaninosuccinate + diphosphate(3-) + AMP <-> O-ureidohomoserine + ATP + L-aspartate(1-) in the intracellular. MNXR20784_i (EC 6.3.4.5), encoded by MetaCyc_GJCK_1687_MONOMER.
- an L-amino acid + L-aspartate(1-) <-> a dipetide with aspartate at N-terminal + H2O in the intracellular. MNXR36924_i (EC 3.4.13.21), encoded by MetaCyc_GJCK_2115_MONOMER.
- 2 H(+) + a reduced hydrogenase 3 <-> an oxidized hydrogenase 3 + H2 in the intracellular. MNXR62576_i, encoded by MetaCyc_GJCK_89_MONOMER or MetaCyc_GJCK_90_MONOMER.
- H(+) + a reduced hydrogenase 3 + CO(2) <-> an oxidized hydrogenase 3 + formate in the intracellular. MNXR22038_i, no gene assigned.
- H2O + GTP <-> H(+) + formate + 7,8-dihydroneopterin 3'-triphosphate(4-) in the intracellular. GTP 7,8-8,9-dihydrolase (EC 3.5.4.16), encoded by MetaCyc_GJCK_3644_MONOMER. KEGG R00424.
- H2O + formyl-CoA <-> H(+) + CoA + formate in the intracellular. MNXR61948_i (EC 3.1.2.10), no gene assigned.
- 3 H(+) + 5'-deoxyadenosine + formate + L-methionine zwitterion + 4-amino-2-methyl-5-phosphonatomethylpyrimidine(2-) + carbon monoxide <-> S-adenosyl-L-methionine + 5-amino-1-(5-phosphonato-D-ribosyl)imidazol-3-ium in the intracellular. MNXR57577_i (EC 4.1.99.17), encoded by MetaCyc_GJCK_419_MONOMER.
- H(+) + S-adenosyl-L-homocysteine + N1-methylguanine9 in tRNA <-> guanine9 in tRNA + S-adenosyl-L-methionine in the intracellular. MNXR57541_i (EC 2.1.1.221), encoded by MetaCyc_GJCK_2930_MONOMER.
- H(+) + S-adenosyl-L-homocysteine + N1-methylguanine37 in tRNA <-> guanine37 in tRNA + S-adenosyl-L-methionine in the intracellular. MNXR57540_i (EC 2.1.1.228), encoded by MetaCyc_GJCK_2930_MONOMER.
- S-adenosyl-L-homocysteine + malonyl-CoA methyl ester <-> S-adenosyl-L-methionine + malonyl-CoA in the intracellular. MNXR62389_i (EC 2.1.1.197), no gene assigned.
- H(+) + a hexanoyl-[acp] + malonyl-CoA <-> CoA + CO(2) + a 3-oxo-octanoyl-[acp] in the intracellular. MNXR63793_i (EC 2.3.1.41), encoded by MetaCyc_GJCK_2558_MONOMER or MetaCyc_GJCK_3752_MONOMER or MetaCyc_GJCK_541_MONOMER or MetaCyc_GJCK_2269_MONOMER or MetaCyc_GJCK_2270_MONOMER.
- H(+) + NADPH + a 3-oxo-octanoyl-[acp] <-> a (R)-3-hydroxyoctanoyl-[acp] + NADP(+) in the intracellular. MNXR23868_i (EC 1.1.1.100), encoded by MetaCyc_GJCK_2558_MONOMER or MetaCyc_GJCK_3752_MONOMER.
- H2O + a trans oct-2-enoyl-[acp] <-> a (R)-3-hydroxyoctanoyl-[acp] in the intracellular. MNXR20007_i (EC 4.2.1.59), encoded by MetaCyc_GJCK_2558_MONOMER or MetaCyc_GJCK_3752_MONOMER.
- a quinone + NADPH <-> NADP(+) + semiquinone in the intracellular. NADPH2:quinone oxidoreductase (EC 1.6.5.5), encoded by MetaCyc_GJCK_151_MONOMER or MetaCyc_GJCK_1492_MONOMER or MetaCyc_GJCK_3172_MONOMER. KEGG R02364.
- H(+) + NADPH + a crotonyl-[acp] <-> NADP(+) + a butyryl-[acp] in the intracellular. MNXR23862_i (EC 1.3.1.39), encoded by MetaCyc_GJCK_2558_MONOMER or MetaCyc_GJCK_3752_MONOMER.
- H(+) + NADH(2-) + a crotonyl-[acp] <-> a butyryl-[acp] + NAD(+) in the intracellular. MNXR23948_i (EC 1.3.1.9), encoded by MetaCyc_GJCK_1523_MONOMER.
- H(+) + a butyryl-[acp] + malonyl-CoA <-> CoA + CO(2) + a 3-oxo-hexanoyl-[acp] in the intracellular. MNXR63792_i (EC 2.3.1.41), encoded by MetaCyc_GJCK_2558_MONOMER or MetaCyc_GJCK_3752_MONOMER or MetaCyc_GJCK_541_MONOMER or MetaCyc_GJCK_2269_MONOMER or MetaCyc_GJCK_2270_MONOMER.
- H(+) + NADPH + a 3-oxo-hexanoyl-[acp] <-> an (R)-3-hydroxyhexanoyl-[acp] + NADP(+) in the intracellular. MNXR23864_i (EC 1.1.1.100), encoded by MetaCyc_GJCK_243_MONOMER or MetaCyc_GJCK_1390_MONOMER or MetaCyc_GJCK_1522_MONOMER.
- H2O + a trans hex-2-enoyl-[acp] <-> an (R)-3-hydroxyhexanoyl-[acp] in the intracellular. MNXR23865_i (EC 4.2.1.59), encoded by MetaCyc_GJCK_2558_MONOMER or MetaCyc_GJCK_3752_MONOMER.
- H(+) + H(+) + apo-4'-lycopenoate + NADPH <-> apo-4'-lycopenal + H2O + NADP(+) in the intracellular. MNXR62516_i (EC 1.2.1.-), encoded by MetaCyc_GJCK_149_MONOMER or MetaCyc_GJCK_785_MONOMER.